KBase model GCF_000218625.1: Vitamin B6 metabolism
Organism: Flexistipes sinusarabici DSM 4947
5 reactions and 4 genes.
The model file names no subsystems; reactions are grouped by the subsystem or pathway that their identifiers have in BiGG, VMH, KEGG or MetaCyc, so a group may be only a fragment of its pathway.

reaction | equation | compartment | EC | gene rule | PMID
pyridoxine 5'-phosphate synthase | 1-deoxy-D-xylulose5-phosphate + 3-Amino-2-oxopropyl phosphate → 2 H2O + Phosphate + H+ + Pyridoxine phosphate | cytosol | 2.6.99.2 | FLEXSI_RS04915 | -
D-erythrose 4-phosphate:NAD+ oxidoreductase | H2O + NAD + D-Erythrose4-phosphate → NADH + 2 H+ + 4-Phosphoerythronate | cytosol | 1.2.1.72 | FLEXSI_RS03965 | -
NAD-dependent threonine 4-phosphate dehydrogenase | NAD + 4-(Phosphonooxy)-threonine ⇌ NADH + H+ + 2-Amino-3-oxo-4-phosphonooxybutyrate | cytosol | 1.1.1.262 | FLEXSI_RS08250 | -
O-Phospho-4-hydroxy-L-threonine phospho-lyase (adding water) | H2O + 4-(Phosphonooxy)-threonine → Phosphate + 4-Hydroxy-L-threonine | cytosol | 4.2.3.1 | FLEXSI_RS00395 | -
Pyridoxal 5-phosphate synthase | L-Glutamine + Glyceraldehyde3-phosphate + D-Ribulose5-phosphate → 3 H2O + Phosphate + Pyridoxal phosphate + L-Glutamate + H+ | cytosol | - | - | -

Genes: FLEXSI_RS04915, FLEXSI_RS03965, FLEXSI_RS08250, FLEXSI_RS00395